Exchange and demand reactions in Lactiplantibacillus plantarum
Subsystem of Lactobacillus plantarum strain LL441 (Tjmoutinho/Lactobacillus), a genome-scale metabolic model of Lactiplantibacillus plantarum. It holds 98 reactions.

Boundary reactions, extracellular, both ways: H+; L-methionine R-oxide; Pb; Glycine; L-alanylglycine; ala-L-Thr-L; ala-L-glu-L; Salicin; Cd2+; GLUM; D-Fructose; Glycerol-3-phosphate; H2O; L-Glutamate; Na+; Cu2+; D-Mannitol; Cys-Gly; GLCN; NH3; Fe2+; Maltose; Glycerol; Gly-Met; Phosphate; L-Methionine; Choline sulfate; Zn2+; Choline; ala-L-asp-L; Sucrose; Dulcose; Gly-Phe; D-Serine; L-Serine; Xylose; D-Methionine; N-Acetyl-D-glucosamine; Butyro-betaine; Gly-Cys; Ursin; XAN; Gly-Gln; Allantoin; Riboflavin; Sorbitol; D-Alanine; L-Malate; 2-Oxoglutarate; Cytosine; Mg; D-Mannose; Thiamin; L-Lactate; L-Lysine; BET; Gly-Tyr; fe3; Mn2+; Co2+; ARSENOBETAINE; L-Methionine S-oxide; Hg2+; Ala-Leu; gly-asp-L; D-Glucose; TRHL; D-Ribose; HYXN; crotonobetaine; gly-pro-L; Gly-Leu; BIOT; O2; gly-glu-L; Ala-Gln; Uracil; L-Glutamine; met-L-ala-L; gly-asn-L; K+; Ala-His; CELB; CO2; L-Isoleucine; PAN; Spermidine; Menaquinone 7; L-Valine; Ca2+; Folate; Heme; Nicotinamide ribonucleotide; Lanosterol; ocdca; Cl-; Sulfate.
Boundary reactions, cytosol, both ways: Biomass.